Pyruvate metabolism in an organism or community that the file does not name
Subsystem of bacteria (arianccbasile/FBA_OLISSIPO_Winter_School), a genome-scale metabolic model of an organism or community that the file does not name. It holds 12 reactions and 11 genes.
The model file names no subsystems; reactions are grouped by the subsystem or pathway that their identifiers have in BiGG, VMH, KEGG or MetaCyc, so a group may be only a fragment of its pathway.

- Acetate + ATP ⇌ Acetyl phosphate + ADP in the cytosol. Acetate kinase (EC 2.7.2.15), encoded by G_PROKKA_01131 or PROKKA_01132.
- Acetyl-CoA + Phosphate ⇌ Acetyl phosphate + CoA in the cytosol. Phosphotransacetylase (EC 2.3.1.8), encoded by PROKKA_01779.
- Acetate + ATP + CoA → Acetyl-CoA + AMP + Diphosphate in the cytosol. Acetyl-CoA synthetase (EC 6.2.1.1), encoded by PROKKA_00276.
- Acetaldehyde + CoA + NAD+ ⇌ Acetyl-CoA + H+ + NADH in the cytosol. Acetaldehyde dehydrogenase (acetylating) (EC 1.2.1.10), encoded by PROKKA_02163.
- Acetyl-CoA + 2 H+ + 2 NADH → CoA + Ethanol + 2 NAD+ in the cytosol. Acetaldehyde dehydrogenase, encoded by PROKKA_02163.
- Ethanol + NAD+ ⇌ Acetaldehyde + H+ + NADH in the cytosol. Alcohol dehydrogenase (ethanol) (EC 1.1.1.71), encoded by G_PROKKA_02128 or PROKKA_02163.
- Acetaldehyde + H+ + NADH → Ethanol + NAD+ in the cytosol. Alcohol dehydrogenase  reverse rxn  acetaldehyde   ethanol (EC 1.1.1.71), encoded by G_PROKKA_02128 or PROKKA_02163.
- Reduced glutathione + D-Lactaldehyde + NAD+ ⇌ H+ + (R)-S-Lactoylglutathione + NADH in the cytosol. D-Lactaldehyde NAD+ oxidoreductase (glutathione-formylating), no gene assigned.
- D-Lactate + NAD+ ⇌ H+ + NADH + Pyruvate in the cytosol. D-lactate dehydrogenase (EC 1.1.1.28), encoded by PROKKA_02586.
- CoA + Pyruvate → Acetyl-CoA + Formate in the cytosol. Pyruvate formate lyase (EC 2.3.1.54), encoded by G_PROKKA_00274 or PROKKA_02122 or (G_PROKKA_00274 and PROKKA_02122).
- H+ + H2O + 1.5 O2 + Phosphate + Pyruvate → Acetyl phosphate + CO2 + 2 Hydrogen peroxide in the cytosol. Pyruvate Oxidase (2), encoded by PROKKA_01620.
- ATP [cytosol] + H2O [cytosol] + Sodium [cytosol] → ADP [cytosol] + H+ [cytosol] + Phosphate [cytosol] + Sodium [extracellular space]. Sodium transport out via ABC system (EC 3.6.3.15, 3.6.3.7), encoded by PROKKA_02617.

Genes: PROKKA_02163, G_PROKKA_01131, PROKKA_01132, PROKKA_00276, G_PROKKA_02128, PROKKA_02586, PROKKA_02617, G_PROKKA_00274, PROKKA_02122, PROKKA_01620, PROKKA_01779